One subsystem of BiGGr 562_58149, a genome-scale metabolic model of Escherichia coli (genome 562.58149): 128 reactions and 83 genes.
The model file names no subsystems; reactions are grouped by the subsystem or pathway that their identifiers have in BiGG, VMH, KEGG or MetaCyc, so a group may be only a fragment of its pathway.

1. Ap5A hydrolase, EC 3.6.1.61
   P(1),P(5)-bis(5'-adenosyl) pentaphosphate(5-) + H2O → ADP(3-) + ATP(4-) + 2 hydron  (cytosol)
   Genes: HGMBMBNG_03700

2. nucleoside-diphosphate kinase (ATP:dGDP), EC 2.7.4.6
   ATP(4-) + dGDP(3-) ⇌ ADP(3-) + dGTP(4-)  (cytosol)
   Genes: HGMBMBNG_03314 or HGMBMBNG_01228

3. nucleoside-diphosphate kinase (ATP:dUDP), EC 2.7.4.6
   ATP(4-) + dUDP(3-) ⇌ ADP(3-) + dUTP(4-)  (cytosol)
   Genes: HGMBMBNG_03314 or HGMBMBNG_01228

4. nucleoside-diphosphate kinase (ATP:dADP), EC 2.7.4.6
   ATP(4-) + dADP(3-) ⇌ ADP(3-) + dATP(4-)  (cytosol)
   Genes: HGMBMBNG_03314 or HGMBMBNG_01228

5. adentylate kinase (ITP)
   adenosine 5'-monophosphate(2-) + ITP(4-) ⇌ ADP(3-) + IDP(3-)  (cytosol)
   Genes: HGMBMBNG_03314

6. UMP kinase, EC 2.7.4.14, 2.7.4.22, 2.7.4.4
   ATP(4-) + uridine 5'-monophosphate(2-) ⇌ ADP(3-) + UDP(3-)  (cytosol)
   Genes: HGMBMBNG_02866 or HGMBMBNG_03584

7. nucleoside-diphosphate kinase (ATP:dCDP), EC 2.7.4.6
   ATP(4-) + dCDP(3-) ⇌ ADP(3-) + dCTP(4-)  (cytosol)
   Genes: HGMBMBNG_03314 or HGMBMBNG_01228

8. adenylate kinase, EC 2.7.4.3
   adenosine 5'-monophosphate(2-) + ATP(4-) ⇌ 2 ADP(3-)  (cytosol)
   Genes: HGMBMBNG_03314

9. nucleoside-diphosphate kinase (ATP:UDP), EC 2.7.4.6
   ATP(4-) + UDP(3-) ⇌ ADP(3-) + UTP(4-)  (cytosol)
   Genes: HGMBMBNG_03314 or HGMBMBNG_01228

10. nucleoside-diphosphate kinase (ATP:CDP), EC 2.7.4.6
   ATP(4-) + CDP(3-) ⇌ ADP(3-) + CTP(4-)  (cytosol)
   Genes: HGMBMBNG_01228 or HGMBMBNG_03314

11. nucleoside-diphosphate kinase (ATP:dTDP), EC 2.7.4.6
   ATP(4-) + dTDP(3-) ⇌ ADP(3-) + dTTP(4-)  (cytosol)
   Genes: HGMBMBNG_03314 or HGMBMBNG_01228

12. deoxyguanylate kinase (dGMP:ATP), EC 2.7.4.12, 2.7.4.13, 2.7.4.8
   ATP(4-) + 2'-deoxyguanosine 5'-monophosphate(2-) ⇌ ADP(3-) + dGDP(3-)  (cytosol)
   Genes: HGMBMBNG_00059

13. dTMP kinase, EC 2.7.4.12, 2.7.4.13, 2.7.4.9
   ATP(4-) + dTMP(2-) ⇌ ADP(3-) + dTDP(3-)  (cytosol)
   Genes: HGMBMBNG_02620

14. nucleoside-diphosphate kinase (ATP:GDP), EC 2.7.4.6
   ATP(4-) + GDP(3-) ⇌ ADP(3-) + GTP(4-)  (cytosol)
   Genes: HGMBMBNG_03314 or HGMBMBNG_01228

15. adentylate kinase (GTP), EC 2.7.4.10, 2.7.4.4
   adenosine 5'-monophosphate(2-) + GTP(4-) ⇌ ADP(3-) + GDP(3-)  (cytosol)
   Genes: HGMBMBNG_03314

16. cytidylate kinase (CMP), EC 2.7.4.14, 2.7.4.25
   ATP(4-) + cytidine 5'-monophosphate(2-) ⇌ ADP(3-) + CDP(3-)  (cytosol)
   Genes: HGMBMBNG_02866

17. cytidylate kinase (dCMP), EC 2.7.4.13, 2.7.4.14, 2.7.4.25
   ATP(4-) + 2'-deoxycytosine 5'-monophosphate(2-) ⇌ ADP(3-) + dCDP(3-)  (cytosol)
   Genes: HGMBMBNG_02866

18. guanylate kinase (GMP:ATP), EC 2.7.4.8
   ATP(4-) + guanosine 5'-monophosphate(2-) ⇌ ADP(3-) + GDP(3-)  (cytosol)
   Genes: HGMBMBNG_00059

19. deoxyadenylate kinase, EC 2.7.4.11, 2.7.4.13, 2.7.4.3
   ATP(4-) + 2'-deoxyadenosine 5'-monophosphate(2-) ⇌ ADP(3-) + dADP(3-)  (cytosol)
   Genes: HGMBMBNG_03314

20. nucleoside-diphosphatase (GDP), EC 3.6.1.42, 3.6.1.5, 3.6.1.6
   GDP(3-) + H2O → guanosine 5'-monophosphate(2-) + hydron + phosphate  (cytosol)
   Genes: HGMBMBNG_02584 or HGMBMBNG_00093

21. 5'-nucleotidase (GMP), EC 3.1.3.5
   guanosine 5'-monophosphate(2-) + H2O → guanosine + phosphate  (cytosol)
   Genes: HGMBMBNG_01020 or HGMBMBNG_00344 or HGMBMBNG_03143

22. purine-nucleoside phosphorylase (Guanosine), EC 2.4.2.1, 2.4.2.15
   guanosine + phosphate ⇌ guanine + alpha-D-ribose 1-phosphate(2-)  (cytosol)
   Genes: HGMBMBNG_01341 or HGMBMBNG_03768

23. guanine phosphoribosyltransferase, EC 2.4.2.22, 2.4.2.7, 2.4.2.8
   guanine + 5-O-phosphonato-alpha-D-ribofuranosyl diphosphate(5-) → guanosine 5'-monophosphate(2-) + diphosphate(3-)  (cytosol)
   Genes: HGMBMBNG_03628 or HGMBMBNG_03511

24. nicotinate-nucleotide adenylyltransferase, EC 2.7.7.1, 2.7.7.18
   ATP(4-) + hydron + nicotinate D-ribonucleotide(2-) ⇌ deamido-NAD(2-) + diphosphate(3-)  (cytosol)
   Genes: HGMBMBNG_03176

25. purine-nucleoside phosphorylase (Deoxyguanosine), EC 2.4.2.1, 2.4.2.4
   2'-deoxyguanosine + phosphate ⇌ 2-deoxy-alpha-D-ribose 1-phosphate(2-) + guanine  (cytosol)
   Genes: HGMBMBNG_01341 or HGMBMBNG_03768

26. thymidine phosphorylase, EC 2.4.2.2, 2.4.2.4
   phosphate + thymidine ⇌ 2-deoxy-alpha-D-ribose 1-phosphate(2-) + thymine  (cytosol)
   Genes: HGMBMBNG_03770

27. purine-nucleoside phosphorylase (Deoxyinosine), EC 2.4.2.1, 2.4.2.4
   2'-deoxyinosine + phosphate ⇌ 2-deoxy-alpha-D-ribose 1-phosphate(2-) + hypoxanthine  (cytosol)
   Genes: HGMBMBNG_03768 or HGMBMBNG_01341

28. hypoxanthine phosphoribosyltransferase (Hypoxanthine), EC 2.4.2.8
   hypoxanthine + 5-O-phosphonato-alpha-D-ribofuranosyl diphosphate(5-) → IMP(2-) + diphosphate(3-)  (cytosol)
   Genes: HGMBMBNG_03511 or HGMBMBNG_03628

29. 5'-nucleotidase (IMP), EC 3.1.3.5, 3.1.3.99
   H2O + IMP(2-) → inosine + phosphate  (cytosol)
   Genes: HGMBMBNG_01020 or HGMBMBNG_00344

30. purine-nucleoside phosphorylase (Inosine), EC 2.4.2.1, 2.4.2.15
   inosine + phosphate ⇌ hypoxanthine + alpha-D-ribose 1-phosphate(2-)  (cytosol)
   Genes: HGMBMBNG_01341 or HGMBMBNG_03768

31. hypoxanthine dehydrogenase, EC 1.17.1.4
   H2O + hypoxanthine + NAD(1-) → hydron + NADH(2-) + 7H-xanthine  (cytosol)
   Genes: HGMBMBNG_00877 and HGMBMBNG_00876 and HGMBMBNG_00875

32. Adenosine deaminase, EC 3.5.4.4
   adenosine + H2O + hydron → inosine + ammonium  (cytosol)
   Genes: HGMBMBNG_02131

33. insosine kinase, EC 2.7.1.73
   ATP(4-) + inosine → ADP(3-) + hydron + IMP(2-)  (cytosol)
   Genes: HGMBMBNG_03311

34. Deoxyadenosine deaminase, EC 3.5.4.4
   2'-deoxyadenosine + H2O + hydron → 2'-deoxyinosine + ammonium  (cytosol)
   Genes: HGMBMBNG_02131

35. adenine deaminase, EC 3.5.4.2
   adenine + H2O + hydron → hypoxanthine + ammonium  (cytosol)
   Genes: HGMBMBNG_00039

36. cytidine deaminase, EC 3.5.4.5
   cytidine + H2O + hydron → ammonium + uridine  (cytosol)
   Genes: HGMBMBNG_01614

37. pyrimidine-nucleoside phosphorylase (uracil), EC 2.4.2.2, 2.4.2.3
   phosphate + uridine ⇌ alpha-D-ribose 1-phosphate(2-) + uracil  (cytosol)
   Genes: HGMBMBNG_04380

38. purine-nucleoside phosphorylase (Adenosine), EC 2.4.2.1
   adenosine + phosphate ⇌ adenine + alpha-D-ribose 1-phosphate(2-)  (cytosol)
   Genes: HGMBMBNG_03768

39. adenine phosphoribosyltransferase, EC 2.4.2.7, 2.4.2.8
   adenine + 5-O-phosphonato-alpha-D-ribofuranosyl diphosphate(5-) → adenosine 5'-monophosphate(2-) + diphosphate(3-)  (cytosol)
   Genes: HGMBMBNG_03319

40. 5'-nucleotidase (AMP), EC 3.1.3.5
   adenosine 5'-monophosphate(2-) + H2O → adenosine + phosphate  (cytosol)
   Genes: HGMBMBNG_01020 or HGMBMBNG_00344 or HGMBMBNG_03143

41. adenosine kinase, EC 2.7.1.20, 2.7.1.74
   adenosine + ATP(4-) → ADP(3-) + adenosine 5'-monophosphate(2-) + hydron  (cytosol)
   Genes: HGMBMBNG_03314

42. AMP nucleosidase, EC 3.2.2.4
   adenosine 5'-monophosphate(2-) + H2O → adenine + D-ribofuranose 5-phosphate(2-)  (cytosol)
   Genes: HGMBMBNG_01763

43. deoxycytidine deaminase, EC 3.5.4.5
   2'-deoxycytidine + H2O + hydron → 2'-deoxyuridine + ammonium  (cytosol)
   Genes: HGMBMBNG_01614

44. deoxyuridine kinase (ATP:Deoxyuridine), EC 2.7.1.145, 2.7.1.21
   ATP(4-) + 2'-deoxyuridine → ADP(3-) + dUMP(2-) + hydron  (cytosol)
   Genes: HGMBMBNG_02481

45. thymidylate synthase, EC 2.1.1.45
   dUMP(2-) + (6R)-5,10-methylenetetrahydrofolate(2-) → dihydrofolate(2-) + dTMP(2-)  (cytosol)
   Genes: HGMBMBNG_00939

46. 5'-nucleotidase (dTMP), EC 3.1.3.35, 3.1.3.5, 3.1.3.89
   dTMP(2-) + H2O → phosphate + thymidine  (cytosol)
   Genes: HGMBMBNG_01020 or HGMBMBNG_03779 or HGMBMBNG_01462

47. thymidine kinase (ATP:thymidine), EC 2.7.1.145, 2.7.1.21
   ATP(4-) + thymidine → ADP(3-) + dTMP(2-) + hydron  (cytosol)
   Genes: HGMBMBNG_02481

48. dCTP deaminase, EC 3.5.4.13
   dCTP(4-) + H2O + hydron → dUTP(4-) + ammonium  (cytosol)
   Genes: HGMBMBNG_01689

49. dUTP diphosphatase, EC 3.6.1.-, 3.6.1.23, 3.6.1.9
   dUTP(4-) + H2O → dUMP(2-) + hydron + diphosphate(3-)  (cytosol)
   Genes: HGMBMBNG_00070 or HGMBMBNG_01502

50. 5'-nucleotidase (dUMP), EC 3.1.3.5, 3.1.3.89
   dUMP(2-) + H2O → 2'-deoxyuridine + phosphate  (cytosol)
   Genes: HGMBMBNG_01020 or HGMBMBNG_03779 or HGMBMBNG_01462

51. Cytosine deaminase, EC 3.5.4.1
   cytosine + H2O + hydron → ammonium + uracil  (cytosol)
   Genes: HGMBMBNG_03455

52. uracil phosphoribosyltransferase, EC 2.4.2.9
   5-O-phosphonato-alpha-D-ribofuranosyl diphosphate(5-) + uracil → diphosphate(3-) + uridine 5'-monophosphate(2-)  (cytosol)
   Genes: HGMBMBNG_01249

53. 5'-nucleotidase (UMP), EC 3.1.3.5
   H2O + uridine 5'-monophosphate(2-) → phosphate + uridine  (cytosol)
   Genes: HGMBMBNG_01020 or HGMBMBNG_03779 or HGMBMBNG_03143

54. uridine kinase (GTP:Uridine), EC 2.7.1.48
   GTP(4-) + uridine → GDP(3-) + hydron + uridine 5'-monophosphate(2-)  (cytosol)
   Genes: HGMBMBNG_01688

55. Pyruvate Kinase (Anaerobic, GTP forming), EC 2.7.1.40
   GDP(3-) + hydron + phosphonatoenolpyruvate → GTP(4-) + pyruvate  (cytosol)
   Genes: HGMBMBNG_01905

56. Nucleoside triphosphate tripolyhydrolase
   GTP(4-) + H2O → guanosine + triphosphate(4-)  (cytosol)
   Genes: HGMBMBNG_03593

57. guanosine kinase, EC 2.7.1.73
   ATP(4-) + guanosine → ADP(3-) + guanosine 5'-monophosphate(2-) + hydron  (cytosol)
   Genes: HGMBMBNG_03311

58. dihydrouracil dehydrogenase (NAD), EC 1.3.1.1
   5,6-dihydrouracil + NAD(1-) ⇌ hydron + NADH(2-) + uracil  (cytosol)
   Genes: HGMBMBNG_01610 and HGMBMBNG_01611

59. 3-aminoacrylate hydrolase, EC 3.5.1.-
   (Z)-3-aminoacrylate + H2O + hydron → 3-oxopropanoate + ammonium  (cytosol)
   Genes: HGMBMBNG_02767

60. malonic semialdehyde reductase, EC 1.1.1.-, 1.1.1.298
   hydron + 3-oxopropanoate + NADPH(4-) → 3-hydroxypropionate + NADP(3-)  (cytosol)
   Genes: HGMBMBNG_02768 or HGMBMBNG_02195

61. Pyruvate Kinase (Anaerobic, CTP forming), EC 2.7.1.40
   CDP(3-) + hydron + phosphonatoenolpyruvate → CTP(4-) + pyruvate  (cytosol)
   Genes: HGMBMBNG_01905

62. Nucleoside triphosphate pyrophosphorylase (ctp), EC 3.6.1.65, 3.6.1.8, 3.6.1.9
   CTP(4-) + H2O → cytidine 5'-monophosphate(2-) + hydron + diphosphate(3-)  (cytosol)
   Genes: HGMBMBNG_01993 or HGMBMBNG_00984

63. 5'-nucleotidase (CMP), EC 3.1.3.5, 3.1.3.91
   cytidine 5'-monophosphate(2-) + H2O → cytidine + phosphate  (cytosol)
   Genes: HGMBMBNG_01020 or HGMBMBNG_03143

64. cytidine kinase (ATP), EC 2.7.1.213, 2.7.1.48
   ATP(4-) + cytidine → ADP(3-) + cytidine 5'-monophosphate(2-) + hydron  (cytosol)
   Genes: HGMBMBNG_01688

65. CMP nucleosidase, EC 3.2.2.10
   cytidine 5'-monophosphate(2-) + H2O → cytosine + D-ribofuranose 5-phosphate(2-)  (cytosol)

66. Ap4A synthetase, EC 2.7.7
   2 ATP(4-) + hydron → P(1),P(4)-bis(5'-adenosyl) tetraphosphate(4-) + diphosphate(3-)  (cytosol)
   Genes: HGMBMBNG_04026

67. Ap4A hydrolase, EC 3.6.1.41
   P(1),P(4)-bis(5'-adenosyl) tetraphosphate(4-) + H2O → 2 ADP(3-) + 2 hydron  (cytosol)
   Genes: HGMBMBNG_03700

68. Pyruvate Kinase (Anaerobic, UTP forming), EC 2.7.1.40
   hydron + phosphonatoenolpyruvate + UDP(3-) → pyruvate + UTP(4-)  (cytosol)
   Genes: HGMBMBNG_01905

69. Nucleoside triphosphate pyrophosphorylase (utp), EC 3.6.1.8, 3.6.1.9
   H2O + UTP(4-) → hydron + diphosphate(3-) + uridine 5'-monophosphate(2-)  (cytosol)
   Genes: HGMBMBNG_00984 or HGMBMBNG_00496

70. Pyruvate Kinase (Anaerobic, dTTP forming)
   dTDP(3-) + hydron + phosphonatoenolpyruvate → dTTP(4-) + pyruvate  (cytosol)
   Genes: HGMBMBNG_01905

71. Nucleoside triphosphate pyrophosphorylase (dttp), EC 3.6.1.19, 3.6.1.9
   dTTP(4-) + H2O → dTMP(2-) + hydron + diphosphate(3-)  (cytosol)
   Genes: HGMBMBNG_00984 or HGMBMBNG_01502 or HGMBMBNG_00496

72. pyrimidine oxygenase
   hydron + NADH(2-) + dioxygen + uracil → NAD(1-) + ureidoperacrylic acid  (cytosol)
   Genes: HGMBMBNG_02769 and HGMBMBNG_02764

73. xanthine dehydrogenase, EC 1.17.1.4
   H2O + NAD(1-) + 7H-xanthine → hydron + NADH(2-) + 7H-purine-2,6,8-triol  (cytosol)
   Genes: HGMBMBNG_00877 and HGMBMBNG_00876 and HGMBMBNG_00875

74. dATP amine hydrolysis (spontaneous)
   dATP(4-) + H2O + hydron → dITP(4-) + ammonium  (cytosol)
   Genes: none (spontaneous)

75. Nucleoside triphosphate pyrophosphorylase (ditp), EC 3.6.1.-, 3.6.1.66
   dITP(4-) + H2O → 2'-deoxyinosine 5'-phosphate(2-) + hydron + diphosphate(3-)  (cytosol)
   Genes: HGMBMBNG_00786

76. 5'-nucleotidase (dIMP)
   2'-deoxyinosine 5'-phosphate(2-) + H2O → 2'-deoxyinosine + phosphate  (cytosol)
   Genes: HGMBMBNG_01020 or HGMBMBNG_01462 or HGMBMBNG_00344

77. ATP amine hydrolysis (spontaneous), EC 3.5.4.17, 3.5.4.18
   ATP(4-) + H2O + hydron → ITP(4-) + ammonium  (cytosol)
   Genes: none (spontaneous)

78. nucleoside-triphosphatase (ITP), EC 3.6.1, 3.6.1.5
   H2O + ITP(4-) → hydron + IDP(3-) + phosphate  (cytosol)
   Genes: HGMBMBNG_03992 or HGMBMBNG_03758

79. GTP amine hydrolysis (spontaneous)
   GTP(4-) + H2O + hydron → ammonium + XTP(4-)  (cytosol)
   Genes: none (spontaneous)

80. nucleoside-triphosphatase (XTP), EC 3.6.1
   H2O + XTP(4-) → hydron + phosphate + XDP(3-)  (cytosol)
   Genes: HGMBMBNG_03758

81. carbamate deaminase, EC 3.5.1.110, 4.2.1.104
   carbamate + 2 hydron → CO2 + ammonium  (cytosol)
   Genes: none (spontaneous)

82. nucleoside-triphosphatase (dITP)
   dITP(4-) + H2O → 2'-deoxyinosine 5'-diphosphate(3-) + hydron + phosphate  (cytosol)
   Genes: HGMBMBNG_03758

83. peroxyaminoacrylate reductase
   NADH(2-) + (Z)-3-aminoperacrylic acid → (Z)-3-aminoacrylate + H2O + NAD(1-)  (cytosol)
   Genes: HGMBMBNG_02766

84. peroxyureidoacrylate hydrolase, EC 3.5.1.110
   H2O + ureidoperacrylic acid → carbamate + hydron + (Z)-3-aminoperacrylic acid  (cytosol)
   Genes: HGMBMBNG_02765

85. nucleoside-triphosphatase (CTP), EC 3.6.1.15, 3.6.1.5
   CTP(4-) + H2O → CDP(3-) + hydron + phosphate  (cytosol)
   Genes: HGMBMBNG_03992

86. nucleoside-diphosphatase (CDP), EC 3.6.1.5, 3.6.1.6
   CDP(3-) + H2O → cytidine 5'-monophosphate(2-) + hydron + phosphate  (cytosol)
   Genes: HGMBMBNG_00093

87. nucleoside-triphosphatase (GTP), EC 3.6.1.15, 3.6.1.5, 3.6.5.1
   GTP(4-) + H2O → GDP(3-) + hydron + phosphate  (cytosol)
   Genes: HGMBMBNG_03992 or HGMBMBNG_03813 or HGMBMBNG_01039 or HGMBMBNG_00825 or HGMBMBNG_01583 or HGMBMBNG_00119 or HGMBMBNG_03980

88. diguanylate cyclase
   2 GTP(4-) → c-di-GMP(2-) + 2 diphosphate(3-)  (cytosol)
   Genes: HGMBMBNG_02376 or HGMBMBNG_01967 or HGMBMBNG_02199 or HGMBMBNG_02751 or HGMBMBNG_02261 or (HGMBMBNG_01687 and HGMBMBNG_03411 and HGMBMBNG_01789)

89. purine-nucleoside phosphorylase (Xanthosine), EC 2.4.2.-, 2.4.2.1
   phosphate + xanthosine ⇌ alpha-D-ribose 1-phosphate(2-) + 7H-xanthine  (cytosol)
   Genes: HGMBMBNG_01341

90. xanthine phosphoribosyltransferase, EC 2.4.2.22, 2.4.2.8
   5-O-phosphonato-alpha-D-ribofuranosyl diphosphate(5-) + 7H-xanthine → diphosphate(3-) + 5'-xanthylate(2-)  (cytosol)
   Genes: HGMBMBNG_03511

91. 5'-nucleotidase (XMP), EC 3.1.3.5
   H2O + 5'-xanthylate(2-) → phosphate + xanthosine  (cytosol)
   Genes: HGMBMBNG_01020

92. Xanthosine hydrolase, EC 3.2.2.1
   H2O + xanthosine → D-ribofuranose + 7H-xanthine  (cytosol)
   Genes: HGMBMBNG_03720

93. Inosine hydrolase, EC 3.2.2.1, 3.2.2.2, 3.2.2.8
   H2O + inosine → hypoxanthine + D-ribofuranose  (cytosol)
   Genes: HGMBMBNG_03720

94. Nucleoside triphosphate pyrophosphorylase (dctp), EC 3.6.1.12, 3.6.1.65, 3.6.1.9
   dCTP(4-) + H2O → 2'-deoxycytosine 5'-monophosphate(2-) + hydron + diphosphate(3-)  (cytosol)
   Genes: HGMBMBNG_01502 or HGMBMBNG_00984 or HGMBMBNG_01993

95. 5'-nucleotidase (dCMP), EC 3.1.3.5, 3.1.3.89
   2'-deoxycytosine 5'-monophosphate(2-) + H2O → 2'-deoxycytidine + phosphate  (cytosol)
   Genes: HGMBMBNG_01020 or HGMBMBNG_01462

96. nucleoside-diphosphatase (UDP), EC 3.1.3.2, 3.6.1.5, 3.6.1.6
   H2O + UDP(3-) → hydron + phosphate + uridine 5'-monophosphate(2-)  (cytosol)
   Genes: HGMBMBNG_00093

97. Nucleoside triphosphate pyrophosphorylase (datp), EC 3.6.1.19, 3.6.1.9
   dATP(4-) + H2O → 2'-deoxyadenosine 5'-monophosphate(2-) + hydron + diphosphate(3-)  (cytosol)
   Genes: HGMBMBNG_01894 or HGMBMBNG_00984

98. 5'-nucleotidase (dAMP), EC 3.1.3.5, 3.1.3.89
   2'-deoxyadenosine 5'-monophosphate(2-) + H2O → 2'-deoxyadenosine + phosphate  (cytosol)
   Genes: HGMBMBNG_01020 or HGMBMBNG_01462

99. Nucleoside triphosphate pyrophosphorylase (dgtp), EC 3.6.1.-, 3.6.1.19, 3.6.1.9
   dGTP(4-) + H2O → 2'-deoxyguanosine 5'-monophosphate(2-) + hydron + diphosphate(3-)  (cytosol)
   Genes: HGMBMBNG_03652 or HGMBMBNG_00984

100. 5'-nucleotidase (dGMP), EC 3.1.3.5, 3.1.3.89
   2'-deoxyguanosine 5'-monophosphate(2-) + H2O → 2'-deoxyguanosine + phosphate  (cytosol)
   Genes: HGMBMBNG_01020 or HGMBMBNG_01462 or HGMBMBNG_00344

101. Nucleoside triphosphate tripolyhydrolase, EC 3.1.5.1
   dGTP(4-) + H2O → 2'-deoxyguanosine + triphosphate(4-)  (cytosol)
   Genes: HGMBMBNG_03593

102. Nucleoside triphosphate pyrophosphorylase (atp), EC 3.6.1.8, 3.6.1.9
   ATP(4-) + H2O → adenosine 5'-monophosphate(2-) + hydron + diphosphate(3-)  (cytosol)
   Genes: HGMBMBNG_00984 or HGMBMBNG_02871

103. adenylate cyclase, EC 4.6.1.1
   ATP(4-) → 3',5'-cyclic AMP(1-) + diphosphate(3-)  (cytosol)
   Genes: HGMBMBNG_04404

104. 3',5'-cyclic-nucleotide phosphodiesterase, EC 3.1.4.17, 3.1.4.53
   3',5'-cyclic AMP(1-) + H2O → adenosine 5'-monophosphate(2-) + hydron  (cytosol)
   Genes: HGMBMBNG_02262 or HGMBMBNG_00705

105. Gp4G hydrolase
   P(1),P(4)-bis(5'-guanosyl) tetraphosphate(4-) + H2O → 2 GDP(3-) + 2 hydron  (cytosol)
   Genes: HGMBMBNG_03700

106. nucleoside-triphosphatase (GTP) (periplasm), EC 3.6.1.15, 3.6.1.5, 3.6.5.1
   GTP(4-) + H2O → GDP(3-) + hydron + phosphate  (periplasm)
   Genes: HGMBMBNG_02795

107. 5'-nucleotidase (dGMP), EC 3.1.3.5, 3.1.3.89
   2'-deoxyguanosine 5'-monophosphate(2-) + H2O → 2'-deoxyguanosine + phosphate  (periplasm)
   Genes: HGMBMBNG_04106 or HGMBMBNG_03308

108. 2',3'-cyclic-nucleotide phosphodiesterase (UMP) (periplasm), EC 3.1.4.16
   2',3'-cyclic UMP(1-) + H2O → 3'-UMP(2-) + hydron  (periplasm)
   Genes: HGMBMBNG_03933

109. 3'-nucleotidase (UMP) (periplasm), EC 3.1.3.6
   3'-UMP(2-) + H2O → phosphate + uridine  (periplasm)
   Genes: HGMBMBNG_03933 or HGMBMBNG_03413

110. 2',3'-cyclic-nucleotide phosphodiesterase (CMP) (periplasm), EC 3.1.4.16
   2',3'-cyclic CMP(1-) + H2O → 3'-CMP(2-) + hydron  (periplasm)
   Genes: HGMBMBNG_03933

111. 3'-nucleotidase (CMP) (periplasm), EC 3.1.3.6
   3'-CMP(2-) + H2O → cytidine + phosphate  (periplasm)
   Genes: HGMBMBNG_03933 or HGMBMBNG_03413 or HGMBMBNG_03413

112. 2',3'-cyclic-nucleotide phosphodiesterase (GMP) (periplasm), EC 3.1.4.16
   2',3'-cyclic GMP(1-) + H2O → guanosine 3'-monophosphate(2-) + hydron  (periplasm)
   Genes: HGMBMBNG_03933

113. 3'-nucleotidase (GMP) (periplasm), EC 3.1.3.6
   guanosine 3'-monophosphate(2-) + H2O → guanosine + phosphate  (periplasm)
   Genes: HGMBMBNG_03933 or HGMBMBNG_03413

114. 5'-nucleotidase (XMP), EC 3.1.3.5
   H2O + 5'-xanthylate(2-) → phosphate + xanthosine  (periplasm)
   Genes: HGMBMBNG_04106 or HGMBMBNG_03308

115. 5'-nucleotidase (dUMP), EC 3.1.3.5, 3.1.3.89
   dUMP(2-) + H2O → 2'-deoxyuridine + phosphate  (periplasm)
   Genes: HGMBMBNG_03308 or HGMBMBNG_04106

116. 5'-nucleotidase (UMP), EC 3.1.3.5
   H2O + uridine 5'-monophosphate(2-) → phosphate + uridine  (periplasm)
   Genes: HGMBMBNG_04106 or HGMBMBNG_03308 or HGMBMBNG_03413

117. 5'-nucleotidase (dCMP), EC 3.1.3.5, 3.1.3.89
   2'-deoxycytosine 5'-monophosphate(2-) + H2O → 2'-deoxycytidine + phosphate  (periplasm)
   Genes: HGMBMBNG_03308 or HGMBMBNG_04106

118. 5'-nucleotidase (CMP), EC 3.1.3.5, 3.1.3.91
   cytidine 5'-monophosphate(2-) + H2O → cytidine + phosphate  (periplasm)
   Genes: HGMBMBNG_03308 or HGMBMBNG_04106 or HGMBMBNG_03413

119. 5'-nucleotidase (dTMP), EC 3.1.3.35, 3.1.3.5, 3.1.3.89
   dTMP(2-) + H2O → phosphate + thymidine  (periplasm)
   Genes: HGMBMBNG_04106 or HGMBMBNG_03308

120. 5'-nucleotidase (dAMP), EC 3.1.3.5, 3.1.3.89
   2'-deoxyadenosine 5'-monophosphate(2-) + H2O → 2'-deoxyadenosine + phosphate  (periplasm)
   Genes: HGMBMBNG_03308 or HGMBMBNG_04106

121. 5'-nucleotidase (AMP), EC 3.1.3.5
   adenosine 5'-monophosphate(2-) + H2O → adenosine + phosphate  (periplasm)
   Genes: HGMBMBNG_03308 or HGMBMBNG_04106 or HGMBMBNG_03413

122. 5'-nucleotidase (GMP), EC 3.1.3.5
   guanosine 5'-monophosphate(2-) + H2O → guanosine + phosphate  (periplasm)
   Genes: HGMBMBNG_03308 or HGMBMBNG_04106 or HGMBMBNG_03413

123. 5'-nucleotidase (dIMP) (periplasm)
   2'-deoxyinosine 5'-phosphate(2-) + H2O → 2'-deoxyinosine + phosphate  (periplasm)
   Genes: HGMBMBNG_03308 or HGMBMBNG_04106

124. 2',3'-cyclic-nucleotide phosphodiesterase (AMP) (periplasm), EC 3.1.4.16
   2',3'-cyclic AMP(1-) + H2O → 3'-AMP(2-) + hydron  (periplasm)
   Genes: HGMBMBNG_03933

125. 3'-nucleotidase (AMP) (periplasm), EC 3.1.3.6
   3'-AMP(2-) + H2O → adenosine + phosphate  (periplasm)
   Genes: HGMBMBNG_03933 or HGMBMBNG_03413

126. 5'-nucleotidase (IMP), EC 3.1.3.5, 3.1.3.99
   H2O + IMP(2-) → inosine + phosphate  (periplasm)
   Genes: HGMBMBNG_03308 or HGMBMBNG_04106

127. 3',5'-cyclic-nucleotide phosphodiesterase, EC 3.1.4.17, 3.1.4.35
   3',5'-cyclic GMP(1-) + H2O → guanosine 5'-monophosphate(2-) + hydron  (cytosol)
   Genes: HGMBMBNG_02262

128. linear diguanylate phosphodiesterase
   pGpG(3-) + H2O → 2 guanosine 5'-monophosphate(2-) + hydron  (cytosol)
   Genes: HGMBMBNG_02432

Subsystem: Nucleotide Salvage Pathway